One subsystem of tarmod4 (hongzhonglu/AlphaGEM), a genome-scale metabolic model of Saccharomyces cerevisiae S288C: 14 reactions and 24 genes.

1. 3-hydroxy-L-kynurenine hydrolase, EC 3.7.1.3
   3-hydroxy-L-kynurenine + H2O → 3-hydroxyanthranilate + H+ + L-alanine  (cytosol)
   Genes: O94431 or Q10089 or O13940 or O74542 or O42851 or Q10349
   Note: model.S(601,40) curated (PR #222)

2. kynurenine aminotransferase, EC 2.6.1.7
   L-kynurenine + pyruvate ⇌ H2O + L-alanine + kynurenic acid  (cytosol)
   Genes: O94431 or O14209 or O94320 or O42652 or Q10089 or O13940
   Evidence: PMID 18205391
   Note: MetaNetX ID curated (PR #220) | alternative MetaNetX ID MNXR99596 (PR #220) | model.S(610,847) curated (PR #222)

3. spontaneous kynurenic acid to quinaldic acid
   2 H+ + NADPH + kynurenic acid → H2O + NADP(+) + quinaldic acid  (cytosol)
   Evidence: PMID 18205391
   Note: MetaNetX ID curated (PR #220) | KEGG ID curated (PR #220) | model.S(951,848) curated (PR #222) | model.S(955,848) curated (PR #222) | model.S(610,848) curated (PR #222) | model.S(601,848) curated (PR #222)

4. aldehyde dehydrogenase (indole-3-acetaldehyde, NADP), EC 1.2.1.4
   H2O + indol-3-ylacetaldehyde + NADP(+) → 2 H+ + indole-3-acetate + NADPH  (cytosol)
   Genes: Q9URW9 or O59808 or Q9UTM8 or O74766 or O14293

5. aldehyde dehydrogenase (indole-3-acetaldehyde, NAD), EC 1.2.1.5
   H2O + indol-3-ylacetaldehyde + NAD → 2 H+ + indole-3-acetate + NADH  (mitochondrion)
   Genes: Q9URW9 or O59808 or Q9UTM8 or O74766 or O14293

6. aldehyde dehydrogenase (indole-3-acetaldehyde, NADP), EC 1.2.1.5
   H2O + indol-3-ylacetaldehyde + NADP(+) → 2 H+ + indole-3-acetate + NADPH  (mitochondrion)
   Genes: Q9URW9 or O59808 or Q9UTM8 or O74766 or O14293
   Evidence: PMID 9675847

7. indole-3-pyruvate decarboxylase, EC 4.1.1.-, 4.1.1.1, 4.1.1.43, 4.1.1.74
   H+ + indole-3-pyruvate → CO2 + indol-3-ylacetaldehyde  (cytosol)
   Genes: Q9P7P6 or Q92345 or Q9Y7M1 or Q09737 or O42873
   Evidence: PMID 12902239

8. Indole-3-acetaldehyde:NAD+ oxidoreductase, EC 1.2.1.3
   H2O + indol-3-ylacetaldehyde + NAD → 2 H+ + indole-3-acetate + NADH  (cytosol)
   Genes: Q9P7K9
   Note: added after new annotation (PR #142)

9. N-formyl-L-kynurenine amidohydrolase, EC 3.5.1.9
   H2O + N-formyl-L-kynurenine → formate + H+ + L-kynurenine  (cytosol)
   Genes: O42881
   Evidence: PMID 18205391

10. kynureninase, EC 3.7.1.3
   H2O + L-kynurenine → anthranilate + H+ + L-alanine  (cytosol)
   Genes: O94431 or Q10089 or O13940 or O74542 or O42851 or Q10349
   Evidence: PMID 12062417

11. phytoceramidase, EC 1.14.14.-
   cerotic acid + phytosphingosine → ceramide-2 (C26) + H2O  (er)
   Genes: Q09736
   Note: MetaNetX ID curated (PR #220) | alternative MetaNetX ID MNXR110323 (PR #220) | model.S(611,709) curated (PR #222)

12. spontaneous 2-amino-3-carboxymuconate-6-semialdehyde to quinolinate
   2-amino-3-carboxymuconate-6-semialdehyde → H+ + H2O + quinolinate  (cytosol)
   Evidence: PMID 18205391
   Note: model.S(601,849) curated (PR #222)

13. Indole-3-acetamide amidohydrolase, EC 3.5.1.4
   H2O + (Indol-3-yl)acetamide → ammonium + indole-3-acetate  (cytosol)
   Genes: Q8TFF9 or O59805
   Note: added after new annotation (PR #142) | rxnDirection curated (PR #227)

14. 5-Hydroxyindoleacetaldehyde:NAD+ oxidoreductase, EC 1.2.1.3
   H2O + NAD + 5-Hydroxyindoleacetaldehyde ⇌ 2 H+ + NADH + 5-Hydroxyindoleacetate  (cytosol)
   Genes: Q9P7K9
   Note: added after new annotation (PR #142) | model.S(601,3662) curated (PR #222)

Genes: O94431, Q10089, O13940, O74542, O42851, Q10349, Q9URW9, O59808, Q9UTM8, O74766, O14293, Q9P7P6, Q92345, Q9Y7M1, Q09737, O42873, O42881, Q09736, O14209, O94320, O42652, Q8TFF9, O59805, Q9P7K9

Subsystem: Tryptophan metabolism